# D-Amino acid metabolism - Halomonas sp. A3H3
KEGG pathway haah00470
Organism: Halomonas sp. A3H3 (Prokaryotes > Bacteria > other Gammaproteobacteria > Halomonas)
Derived from the reference map by orthology, which does not show that the pathway is active here.
Only part of this genome's gene assignments is listed here.
Class: Metabolism > Metabolism of other amino acids

Reactions
  2,5-Dioxopentanoate => 2-Oxoglutarate. 2,5-Dioxopentanoate + NADP+ + H2O <=> 2-Oxoglutarate + NADPH + H+ (R00264, EC 1.2.1.26). Catalysed by 2,5-dioxopentanoate dehydrogenase: aldH (HALA3H3_220042).
  L-Arginine <=> D-Arginine (R00567, EC 5.1.1.10). Catalysed by amino-acid racemase: ygeA (HALA3H3_30163).
  L-Alanine <=> D-Alanine (R00401, EC 5.1.1.1). Catalysed by alanine racemase: alr (HALA3H3_670015).
  D-Alanine => D-Alanyl-D-alanine. ATP + 2 D-Alanine <=> ADP + Orthophosphate + D-Alanyl-D-alanine (R01150, EC 6.3.2.4). Catalysed by D-alanine-D-alanine ligase: ddl (HALA3H3_950049).
  L-Glutamine <=> D-Glutamine (R00579, EC 5.1.1.10). Catalysed by amino-acid racemase: ygeA.
  D-Glutamine => D-Glutamate. D-Glutamine + H2O <=> D-Glutamate + Ammonia (R01579, EC 3.5.1.2). Catalysed by glutaminase: yneH (HALA3H3_820008).
  D-Glutamate => UDP-N-acetylmuramoyl-L-alanyl-D-glutamate. ATP + UDP-N-acetylmuramoyl-L-alanine + D-Glutamate <=> ADP + Orthophosphate + UDP-N-acetylmuramoyl-L-alanyl-D-glutamate (R02783, EC 6.3.2.9). Catalysed by UDP-N-acetylmuramoylalanine--D-glutamate ligase: murD (HALA3H3_950053).
  L-Glutamate <=> D-Glutamate (R00260, EC 5.1.1.3). Catalysed by glutamate racemase: HALA3H3_100008.
  L-Serine <=> D-Serine (R00589, EC 5.1.1.10). Catalysed by amino-acid racemase: ygeA.
  L-Ornithine <=> D-Ornithine (R00672, EC 5.1.1.10). Catalysed by amino-acid racemase: ygeA.
  L-Cysteine <=> D-Cysteine (R00903, EC 5.1.1.10). Catalysed by amino-acid racemase: ygeA.
  LL-2,6-Diaminoheptanedioate <=> meso-2,6-Diaminoheptanedioate (R02735, EC 5.1.1.7). Catalysed by diaminopimelate epimerase: dapF (HALA3H3_390019).
  meso-2,6-Diaminoheptanedioate => L-Lysine. meso-2,6-Diaminoheptanedioate <=> L-Lysine + CO2 (R00451, EC 4.1.1.20). Catalysed by diaminopimelate decarboxylase: lysA (HALA3H3_390018).
  L-Lysine <=> D-Lysine (R00460, EC 5.1.1.10). Catalysed by amino-acid racemase: ygeA.
